One subsystem of bin_41 (msysbio/microbetag), a genome-scale metabolic model of an organism or community that the file does not name: 13 reactions and 15 genes.
The model file names no subsystems; reactions are grouped by the subsystem or pathway that their identifiers have in BiGG, VMH, KEGG or MetaCyc, so a group may be only a fragment of its pathway.

reaction | equation | compartment | EC | gene rule | PMID
CoA:apo-[acyl-carrier-protein] pantetheinephosphotransferase | apo-ACP + CoA ⇌ Adenosine 3-5-bisphosphate + ACP | cytosol | 2.7.8.-, 2.7.8.7 | bin_41.peg.2229 | -
ATP:pantothenate 4'-phosphotransferase | PAN + ATP → ADP + H+ + 4-phosphopantothenate | cytosol | 2.7.1.33 | bin_41.peg.5532 | -
(R)-4'-Phosphopantothenate:L-cysteine ligase | CTP + L-Cysteine + 4-phosphopantothenate → (R)-4'-Phosphopantothenoyl-L-cysteine + PPi + CMP + 2 H+ | cytosol | 6.3.2.5 | bin_41.peg.5531 | -
N-[(R)-4'-Phosphopantothenoyl]-L-cysteine carboxy-lyase | H+ + (R)-4'-Phosphopantothenoyl-L-cysteine → CO2 + Phosphopantetheine | cytosol | 4.1.1.36 | bin_41.peg.5531 | -
ATP:pantetheine-4'-phosphate adenylyltransferase | Phosphopantetheine + ATP → PPi + Dephospho-CoA | cytosol | 2.7.7.3 | bin_41.peg.1623 or bin_41.peg.717 | -
ATP:dephospho-CoA 3'-phosphotransferase | Dephospho-CoA + ATP → ADP + CoA + H+ | cytosol | 2.7.1.24 | bin_41.peg.5535 or bin_41.peg.4922 | -
(R)-4'-Phosphopantothenate:L-cysteine ligase | ATP + L-Cysteine + 4-phosphopantothenate → PPi + AMP + 2 H+ + (R)-4'-Phosphopantothenoyl-L-cysteine | cytosol | 6.3.2.5, 6.3.2.51 | bin_41.peg.5531 | -
ATP:pantothenate 4'-phosphotransferase | N-Pantothenoylcysteine + ATP → ADP + H+ + (R)-4'-Phosphopantothenoyl-L-cysteine | cytosol | 2.7.1.33 | bin_41.peg.5532 | -
(R)-Pantoate:NADP+ 2-oxidoreductase | Pantoate + NADP ⇌ 2-Dehydropantoate + NADPH + H+ | cytosol | 1.1.1.169 | bin_41.peg.4273 or bin_41.peg.537 or bin_41.peg.4233 or bin_41.peg.2335 | -
5,10-Methylenetetrahydrofolate:3-methyl-2-oxobutanoate hydroxymethyltransferase | H2O + 3-Methyl-2-oxobutanoate + 5-10-Methylenetetrahydrofolate ⇌ Tetrahydrofolate + 2-Dehydropantoate | cytosol | 2.1.2.11 | bin_41.peg.1530 | -
ATP:pantothenate 4'-phosphotransferase | Pantetheine + ATP → ADP + H+ + Phosphopantetheine | cytosol | 2.7.1.33, 2.7.1.34 | bin_41.peg.5532 | -
2,3-Dihydroxy-3-methylbutanoate:NADP+ oxidoreductase (isomerizing) | ALCTT + NADPH + H+ ⇌ NADP + 2,3-Dihydroxy-isovalerate | cytosol | 1.1.1.86 | bin_41.peg.3216 | -
2,3-Dihydroxy-3-methylbutanoate hydro-lyase | 2,3-Dihydroxy-isovalerate → 3-Methyl-2-oxobutanoate + H2O | cytosol | 4.2.1.9 | bin_41.peg.2701 or bin_41.peg.6096 | -

Subsystem: Pantothenate and CoA biosynthesis